phosphatidate biosynthesis (yeast) in an organism or community that the file does not name
Subsystem of LPlantarum (Anna-cell/mimeco), a genome-scale metabolic model of an organism or community that the file does not name. It holds 18 reactions and 1 gene.

1. sn-Glycerol-3-phosphate:NAD+ 2-oxidoreductase, EC 1.1.1.94
   H+ + NADH + Glycerone-phosphate -> NAD + Glycerol-3-phosphate  (cytosol)
   Genes: WP_022637890.1

2. Acyl-CoA:2-acyl-sn-glycerol-3-phosphate O-acyltransferase, EC 2.3.1.51
   Acyl-CoA + 2-Acyl-sn-glycerol 3-phosphate -> H+ + CoA + 1,2-diacyl-sn-glycerol 3-phosphate  (cytosol)

3. 1-tetradecanoyl-sn-glycerol 3-phosphate O-acyltransferase (n-C12:0), EC 2.3.1.51
   H+ + Dodecanoyl-ACP + 1-dodecanoyl-sn-glycerol 3-phosphate -> ACP + 1,2-didodecanoyl-sn-glycerol 3-phosphate  (cytosol)

4. 1-tetradecanoyl-sn-glycerol 3-phosphate O-acyltransferase (n-C14:0), EC 2.3.1.51
   H+ + Myristoyl-ACP + 1-tetradecanoyl-sn-glycerol 3-phosphate <-> ACP + 1,2-ditetradecanoyl-sn-glycerol 3-phosphate  (cytosol)

5. 1-tetradec-7-enoyl-sn-glycerol 3-phosphate O-acyltransferase (n-C14:1), EC 2.3.1.51
   Tetradecenoyl-ACP + 1-tetradec-7-enoyl-sn-glycerol 3-phosphate -> ACP + 1,2-ditetradec-7-enoyl-sn-glycerol 3-phosphate  (cytosol)

6. 1-hexadecanoyl-sn-glycerol 3-phosphate O-acyltransferase (n-C16:0), EC 2.3.1.51
   Palmitoyl-ACP + 1-hexadecanoyl-sn-glycerol 3-phosphate -> ACP + 1,2-dihexadecanoyl-sn-glycerol 3-phosphate  (cytosol)

7. 1-hexadec-7-enoyl-sn-glycerol 3-phosphate O-acyltransferase (n-C16:1), EC 2.3.1.51
   Hexadecenoyl-ACP + 1-hexadec-9-enoyl-sn-glycerol 3-phosphate -> ACP + 1,2-dihexadec-9-enoyl-sn-glycerol 3-phosphate  (cytosol)

8. 1-octadecanoyl-sn-glycerol 3-phosphate O-acyltransferase (n-C18:0), EC 2.3.1.51
   H+ + Octadecanoyl-ACP + 1-octadecanoyl-sn-glycerol 3-phosphate -> ACP + 1,2-dioctadecanoyl-sn-glycerol 3-phosphate  (cytosol)

9. 1-octadec-7-enoyl-sn-glycerol 3-phosphate O-acyltransferase (n-C18:1), EC 2.3.1.51
   Octadecenoyl-ACP + 1-octadec-11-enoyl-sn-glycerol 3-phosphate -> ACP + 1,2-dioctadec-11-enoyl-sn-glycerol 3-phosphate  (cytosol)

10. palmitoyl-1-acylglycerol-3-phosphate O-acyltransferase, EC 2.3.1.51
   Palmitoyl-CoA + 1-hexadecanoyl-sn-glycerol 3-phosphate -> CoA + 1,2-dihexadecanoyl-sn-glycerol 3-phosphate  (cytosol)

11. myristoyl-1-acylglycerol-3-phosphate O-acyltransferase, EC 2.3.1.51
   H+ + Myristoyl-CoA + 1-tetradecanoyl-sn-glycerol 3-phosphate -> CoA + 1,2-ditetradecanoyl-sn-glycerol 3-phosphate  (cytosol)

12. stearoyl-1-acylglycerol-3-phosphate O-acyltransferase, EC 2.3.1.51
   H+ + strcoa + 1-octadecanoyl-sn-glycerol 3-phosphate -> CoA + 1,2-dioctadecanoyl-sn-glycerol 3-phosphate  (cytosol)

13. isoheptadecanoyl-1-acylglycerol-3-phosphate O-acyltransferase, EC 2.3.1.51
   fa11coa + 1-isoheptadecanoyl-sn-glycerol 3-phosphate -> H+ + CoA + 1,2-diisoheptadecanoyl-sn-glycerol 3-phosphate  (cytosol)

14. anteisoheptadecanoyl-1-acylglycerol-3-phosphate O-acyltransferase, EC 2.3.1.51
   fa12coa + 1-anteisoheptadecanoyl-sn-glycerol 3-phosphate -> H+ + CoA + 1,2-dianteisoheptadecanoyl-sn-glycerol 3-phosphate  (cytosol)

15. isotetradecanoyl-1-acylglycerol-3-phosphate O-acyltransferase, EC 2.3.1.51
   fa1coa + 1-isotetradecanoyl-sn-glycerol 3-phosphate -> H+ + CoA + 1,2-diisotetradecanoyl-sn-glycerol 3-phosphate  (cytosol)

16. isopentadecanoyl-1-acylglycerol-3-phosphate O-acyltransferase, EC 2.3.1.51
   fa3coa + 1-isopentadecanoyl-sn-glycerol 3-phosphate -> H+ + CoA + 1,2-diisopentadecanoyl-sn-glycerol 3-phosphate  (cytosol)

17. anteisopentadecanoyl-1-acylglycerol-3-phosphate O-acyltransferase, EC 2.3.1.51
   fa4coa + 1-anteisopentadecanoyl-sn-glycerol 3-phosphate -> H+ + CoA + 1,2-dianteisopentadecanoyl-sn-glycerol 3-phosphate  (cytosol)

18. isohexadecanoyl-1-acylglycerol-3-phosphate O-acyltransferase, EC 2.3.1.51
   fa6coa + 1-isohexadecanoyl-sn-glycerol 3-phosphate -> H+ + CoA + 1,2-diisohexadecanoyl-sn-glycerol 3-phosphate  (cytosol)